Miscellaneous in Salmonella enterica subsp enterica serovar Typhi str P stx 12
Subsystem of AGORA2 Salmonella enterica subsp enterica serovar Typhi str P stx 12, a genome-scale metabolic model of Salmonella enterica subsp enterica serovar Typhi str P stx 12, version 2.01. It holds 17 reactions and 26 genes.

1. ADP:alpha-D-aldose-1-phosphate adenylyltransferase (AAPAT)
   ADP + beta-L-Aldose 1-phosphate <=> ADP-aldose + phosphate  (cytosol)
   Genes: WP_001092273.1

2. Amide hydrolase (AMDH)
   Amide + H2O <=> R total + Ammonium  (cytosol)
   Genes: WP_000800208.1 or STBHUCCB_RS17805

3. cyclic 2,3-diphosphoglycerate synthase (CSDPGS)
   2,3-bisphosphonato-D-glycerate(5-) + ATP + H+ <=> ADP + Cyclic 2,3-bisphospho-D-glycerate + phosphate  (cytosol)
   Genes: STBHUCCB_RS14340 or WP_001219244.1

4. D-Glyceraldehyde 3-phosphate phosphatase (GLYALDPP)
   L-arginine + Glyceraldehyde 3-phosphate <=> H+ + L-N2-(2-Carboxyethyl)arginine + phosphate  (cytosol)
   Genes: WP_000357288.1 or STBHUCCB_RS16350

5. Carboxylic Acid Dissociation (H2CO3D), EC 4.2.1.1
   CO2 + H2O <=> H+ + Bicarbonate  (cytosol)
   Genes: STBHUCCB_RS00885 or WP_000651585.1
   MetaNetX MNXR2856

6. Peptidylproline Cis-Trans-Isomerase (HMR_9492), EC 5.2.1.8
   Peptidylproline-(Omega=0) <=> Peptidylproline-(Omega=180)  (cytosol)
   Genes: WP_000861345.1
   Rhea 16240; KEGG R04273

7. Aminoacyl-tRNA Aminoacylhydrolase (HMR_9522), EC 3.1.1.29
   N-Substituted-Aminoacyl-tRNA + H2O => N-Substituted-Amino-Acid + tRNA  (cytosol)
   Genes: STBHUCCB_RS16960
   Rhea 54451; KEGG R04238

8. S-Adenosyl-L-Methionine:2- (3-Carboxy-3-Aminopropyl)-L-Histidine Methyltransferase (HMR_9549), EC 2.1.1.98
   Peptide-2-[3-Carboxy-3-(Methylammonio)Propyl]-L-Histidine + S-Adenosyl-L-homocysteine + H+ <=> Peptide-2-(3-Carboxy-3-Aminopropyl)-L-Histidine + S-Adenosyl-L-methionine  (cytosol)
   Genes: WP_000068738.1
   Rhea 36422; KEGG R04481

9. 2-Oxo-acid carboxy-lyase (OACL)
   2-Oxocarboxylate + H+ <=> Aldehyde + CO2  (cytosol)
   Genes: STBHUCCB_RS02305

10. primary_alcohol:NAD+ oxidoreductase (POHNADOR)
   Primary alcohol + NAD+ <=> Aldehyde + H+ + NADH  (cytosol)
   Genes: STBHUCCB_RS07560 or WP_000864933.1 or STBHUCCB_RS08465 or WP_000787713.1

11. alcohol:NAD+ oxidoreductase (OHNADOR)
   2-Hydroxymethylnaphthalene + NAD+ <=> 2-Naphthaldehyde + H+ + NADH  (cytosol)
   Genes: WP_000787713.1 or STBHUCCB_RS07560 or WP_000864933.1 or STBHUCCB_RS08465

12. alcohol:NAD+ oxidoreductase (OHOR)
   1-Hydroxymethylnaphthalene + NAD+ <=> 1-Naphthaldehyde + H+ + NADH  (cytosol)
   Genes: WP_000864933.1 or STBHUCCB_RS08465 or STBHUCCB_RS07560 or WP_000787713.1

13. Orthophosphoric-monoester phosphohydrolase (alkaline optimum) (OPMEPH)
   H2O + Phosphate monoester <=> H+ + alcohol + phosphate  (cytosol)
   Genes: WP_000217910.1 or WP_000985571.1

14. NAD+:peptide-diphthamide N-(ADP-D-ribosyl)transferase (PDT)
   NAD+ + Peptide diphthamide <=> H+ + Nicotinamide + Peptide N-(ADP-D-ribosyl)diphthamide  (cytosol)
   Genes: STBHUCCB_RS23390 or WP_000477838.1

15. [Acetyl-CoA carboxylase] phosphate phosphohydrolase (PPH)
   [Acetyl-CoA carboxylase] phosphate + H2O <=> [Acetyl-CoA carboxylase] + H+ + phosphate  (cytosol)
   Genes: WP_000482225.1

16. Peroxidase (Multiple Substrates) (PRDX), EC 1.11.1.21, 1.11.1.6, 1.11.1.7
   Hydrogen peroxide + methanol => formaldehyde + 2 H2O  (cytosol)
   Genes: (WP_000019093.1 or STBHUCCB_RS17835 or STBHUCCB_RS06140) or (WP_000244731.1 or STBHUCCB_RS17835)
   Rhea 30694; KEGG R00602; MetaNetX MNXR103159

17. Secondary_alcohol:NAD+ oxidoreductase (SOHOR)
   Secondary alcohol + NAD+ <=> H+ + Ketone + NADH  (cytosol)
   Genes: STBHUCCB_RS07560 or STBHUCCB_RS08465 or WP_000864933.1 or WP_000787713.1